Metabolic pathways - Providencia lanzhouensis (part 1 of 8)
KEGG pathway plaz01100
Organism: Providencia lanzhouensis (Prokaryotes > Bacteria > Enterobacteria > Providencia)
Genes are placed on KEGG's reference pathway by orthology. The organism may not use every step.
Class: Pathway map

[Fatty acid biosynthesis, elongation (module M00083, complete in this genome)]
Step 1: Acetyl-[acyl-carrier protein] + Malonyl-[acyl-carrier protein] <=> Acetoacetyl-[acp]. Acetyl-[acyl-carrier protein] + Malonyl-[acyl-carrier protein] <=> Acetoacetyl-[acp] + CO2 + Acyl-carrier protein (R04355, EC 2.3.1.179, 2.3.1.41). Catalysed by 3-oxoacyl-[acyl-carrier-protein] synthase I: fabB (ACIH2S_12355); 3-oxoacyl-[acyl-carrier-protein] synthase II: fabF (ACIH2S_11405).
Step 2: Acetoacetyl-[acp] <=> (3R)-3-Hydroxybutanoyl-[acyl-carrier protein]. (3R)-3-Hydroxybutanoyl-[acyl-carrier protein] + NADP+ <=> Acetoacetyl-[acp] + NADPH + H+ (R04533, EC 1.1.1.100). Catalysed by 3-oxoacyl-[acyl-carrier protein] reductase: fabG (ACIH2S_11415).
Step 3: (3R)-3-Hydroxybutanoyl-[acyl-carrier protein] <=> But-2-enoyl-[acyl-carrier protein]. (3R)-3-Hydroxybutanoyl-[acyl-carrier protein] <=> But-2-enoyl-[acyl-carrier protein] + H2O (R04428, EC 4.2.1.59). Catalysed by 3-hydroxyacyl-[acyl-carrier protein] dehydratase / trans-2-decenoyl-[acyl-carrier protein] isomerase: fabA (ACIH2S_06610); 3-hydroxyacyl-[acyl-carrier-protein] dehydratase: fabZ (ACIH2S_15360).
Step 4: But-2-enoyl-[acyl-carrier protein] <=> Butyryl-[acp]. Butyryl-[acp] + NAD+ <=> But-2-enoyl-[acyl-carrier protein] + NADH + H+ (R04429, EC 1.3.1.9). Catalysed by enoyl-[acyl-carrier protein] reductase / trans-2-enoyl-CoA reductase (NAD+): fabV (ACIH2S_07825).
Step 5: Butyryl-[acp] + Malonyl-[acyl-carrier protein] <=> 3-Oxohexanoyl-[acp]. Butyryl-[acp] + Malonyl-[acyl-carrier protein] <=> 3-Oxohexanoyl-[acp] + CO2 + Acyl-carrier protein (R04952, EC 2.3.1.179, 2.3.1.41). Catalysed by 3-oxoacyl-[acyl-carrier-protein] synthase I: fabB; 3-oxoacyl-[acyl-carrier-protein] synthase II: fabF.
Step 6: 3-Oxohexanoyl-[acp] <=> (3R)-3-Hydroxyhexanoyl-[acyl-carrier protein]. (3R)-3-Hydroxyhexanoyl-[acyl-carrier protein] + NADP+ <=> 3-Oxohexanoyl-[acp] + NADPH + H+ (R04953, EC 1.1.1.100). Catalysed by 3-oxoacyl-[acyl-carrier protein] reductase: fabG.
Step 7: (3R)-3-Hydroxyhexanoyl-[acyl-carrier protein] <=> trans-Hex-2-enoyl-[acp]. (3R)-3-Hydroxyhexanoyl-[acyl-carrier protein] <=> trans-Hex-2-enoyl-[acp] + H2O (R04954, EC 4.2.1.59). Catalysed by 3-hydroxyacyl-[acyl-carrier protein] dehydratase / trans-2-decenoyl-[acyl-carrier protein] isomerase: fabA; 3-hydroxyacyl-[acyl-carrier-protein] dehydratase: fabZ.
Step 8: trans-Hex-2-enoyl-[acp] <=> Hexanoyl-[acp]. Hexanoyl-[acp] + NAD+ <=> trans-Hex-2-enoyl-[acp] + NADH + H+ (R04955, EC 1.3.1.9). Catalysed by enoyl-[acyl-carrier protein] reductase / trans-2-enoyl-CoA reductase (NAD+): fabV.
Step 9: Hexanoyl-[acp] + Malonyl-[acyl-carrier protein] <=> 3-Oxooctanoyl-[acp]. Hexanoyl-[acp] + Malonyl-[acyl-carrier protein] <=> 3-Oxooctanoyl-[acp] + CO2 + Acyl-carrier protein (R04957, EC 2.3.1.179, 2.3.1.41). Catalysed by 3-oxoacyl-[acyl-carrier-protein] synthase I: fabB; 3-oxoacyl-[acyl-carrier-protein] synthase II: fabF.
Step 10: 3-Oxooctanoyl-[acp] <=> (3R)-3-Hydroxyoctanoyl-[acyl-carrier protein]. (3R)-3-Hydroxyoctanoyl-[acyl-carrier protein] + NADP+ <=> 3-Oxooctanoyl-[acp] + NADPH + H+ (R04536, EC 1.1.1.100). Catalysed by 3-oxoacyl-[acyl-carrier protein] reductase: fabG.
Step 11: (3R)-3-Hydroxyoctanoyl-[acyl-carrier protein] <=> trans-Oct-2-enoyl-[acp]. (3R)-3-Hydroxyoctanoyl-[acyl-carrier protein] <=> trans-Oct-2-enoyl-[acp] + H2O (R04537, EC 4.2.1.59). Catalysed by 3-hydroxyacyl-[acyl-carrier protein] dehydratase / trans-2-decenoyl-[acyl-carrier protein] isomerase: fabA; 3-hydroxyacyl-[acyl-carrier-protein] dehydratase: fabZ.
Step 12: trans-Oct-2-enoyl-[acp] <=> Octanoyl-[acp]. Octanoyl-[acp] + NAD+ <=> trans-Oct-2-enoyl-[acp] + NADH + H+ (R04958, EC 1.3.1.9). Catalysed by enoyl-[acyl-carrier protein] reductase / trans-2-enoyl-CoA reductase (NAD+): fabV.
Step 13: Octanoyl-[acp] + Malonyl-[acyl-carrier protein] <=> 3-Oxodecanoyl-[acp]. Octanoyl-[acp] + Malonyl-[acyl-carrier protein] <=> 3-Oxodecanoyl-[acp] + CO2 + Acyl-carrier protein (R04960, EC 2.3.1.179, 2.3.1.41). Catalysed by 3-oxoacyl-[acyl-carrier-protein] synthase I: fabB; 3-oxoacyl-[acyl-carrier-protein] synthase II: fabF.
Step 14: 3-Oxodecanoyl-[acp] <=> (3R)-3-Hydroxydecanoyl-[acyl-carrier protein]. (3R)-3-Hydroxydecanoyl-[acyl-carrier protein] + NADP+ <=> 3-Oxodecanoyl-[acp] + NADPH (R04534, EC 1.1.1.100). Catalysed by 3-oxoacyl-[acyl-carrier protein] reductase: fabG.
Step 15: (3R)-3-Hydroxydecanoyl-[acyl-carrier protein] <=> trans-Dec-2-enoyl-[acp]. (3R)-3-Hydroxydecanoyl-[acyl-carrier protein] <=> trans-Dec-2-enoyl-[acp] + H2O (R04535, EC 4.2.1.59). Catalysed by 3-hydroxyacyl-[acyl-carrier protein] dehydratase / trans-2-decenoyl-[acyl-carrier protein] isomerase: fabA; 3-hydroxyacyl-[acyl-carrier-protein] dehydratase: fabZ.
Step 16: trans-Dec-2-enoyl-[acp] <=> Decanoyl-[acp]. Decanoyl-[acp] + NAD+ <=> trans-Dec-2-enoyl-[acp] + NADH + H+ (R04961, EC 1.3.1.9). Catalysed by enoyl-[acyl-carrier protein] reductase / trans-2-enoyl-CoA reductase (NAD+): fabV.
Step 17: Decanoyl-[acp] + Malonyl-[acyl-carrier protein] <=> 3-Oxododecanoyl-[acp]. Decanoyl-[acp] + Malonyl-[acyl-carrier protein] <=> 3-Oxododecanoyl-[acp] + CO2 + Acyl-carrier protein (R04963, EC 2.3.1.179, 2.3.1.41). Catalysed by 3-oxoacyl-[acyl-carrier-protein] synthase I: fabB; 3-oxoacyl-[acyl-carrier-protein] synthase II: fabF.
Step 18: 3-Oxododecanoyl-[acp] <=> (3R)-3-Hydroxydodecanoyl-[acyl-carrier protein]. (3R)-3-Hydroxydodecanoyl-[acyl-carrier protein] + NADP+ <=> 3-Oxododecanoyl-[acp] + NADPH + H+ (R04964, EC 1.1.1.100). Catalysed by 3-oxoacyl-[acyl-carrier protein] reductase: fabG.
Step 19: (3R)-3-Hydroxydodecanoyl-[acyl-carrier protein] <=> trans-Dodec-2-enoyl-[acp]. (3R)-3-Hydroxydodecanoyl-[acyl-carrier protein] <=> trans-Dodec-2-enoyl-[acp] + H2O (R04965, EC 4.2.1.59). Catalysed by 3-hydroxyacyl-[acyl-carrier protein] dehydratase / trans-2-decenoyl-[acyl-carrier protein] isomerase: fabA; 3-hydroxyacyl-[acyl-carrier-protein] dehydratase: fabZ.
Step 20: trans-Dodec-2-enoyl-[acp] <=> Dodecanoyl-[acyl-carrier protein]. Dodecanoyl-[acyl-carrier protein] + NAD+ <=> trans-Dodec-2-enoyl-[acp] + NADH + H+ (R04724, EC 1.3.1.9). Catalysed by enoyl-[acyl-carrier protein] reductase / trans-2-enoyl-CoA reductase (NAD+): fabV.
Step 21: Dodecanoyl-[acyl-carrier protein] + Malonyl-[acyl-carrier protein] <=> 3-Oxotetradecanoyl-[acp]. Dodecanoyl-[acyl-carrier protein] + Malonyl-[acyl-carrier protein] <=> 3-Oxotetradecanoyl-[acp] + CO2 + Acyl-carrier protein (R04726, EC 2.3.1.179, 2.3.1.41). Catalysed by 3-oxoacyl-[acyl-carrier-protein] synthase I: fabB; 3-oxoacyl-[acyl-carrier-protein] synthase II: fabF.
Step 22: 3-Oxotetradecanoyl-[acp] <=> (3R)-3-Hydroxytetradecanoyl-[acyl-carrier protein]. (3R)-3-Hydroxytetradecanoyl-[acyl-carrier protein] + NADP+ <=> 3-Oxotetradecanoyl-[acp] + NADPH + H+ (R04566, EC 1.1.1.100). Catalysed by 3-oxoacyl-[acyl-carrier protein] reductase: fabG.
Step 23: (3R)-3-Hydroxytetradecanoyl-[acyl-carrier protein] <=> trans-Tetradec-2-enoyl-[acp]. (3R)-3-Hydroxytetradecanoyl-[acyl-carrier protein] <=> trans-Tetradec-2-enoyl-[acp] + H2O (R04568, EC 4.2.1.59). Catalysed by 3-hydroxyacyl-[acyl-carrier protein] dehydratase / trans-2-decenoyl-[acyl-carrier protein] isomerase: fabA; 3-hydroxyacyl-[acyl-carrier-protein] dehydratase: fabZ.
Step 24: trans-Tetradec-2-enoyl-[acp] <=> Tetradecanoyl-[acp]. Tetradecanoyl-[acp] + NAD+ <=> trans-Tetradec-2-enoyl-[acp] + NADH + H+ (R04966, EC 1.3.1.9). Catalysed by enoyl-[acyl-carrier protein] reductase / trans-2-enoyl-CoA reductase (NAD+): fabV.
Step 25: Tetradecanoyl-[acp] + Malonyl-[acyl-carrier protein] <=> 3-Oxohexadecanoyl-[acp]. Tetradecanoyl-[acp] + Malonyl-[acyl-carrier protein] <=> 3-Oxohexadecanoyl-[acp] + CO2 + Acyl-carrier protein (R04968, EC 2.3.1.179, 2.3.1.41). Catalysed by 3-oxoacyl-[acyl-carrier-protein] synthase I: fabB; 3-oxoacyl-[acyl-carrier-protein] synthase II: fabF.
Step 26: 3-Oxohexadecanoyl-[acp] <=> (3R)-3-Hydroxypalmitoyl-[acyl-carrier protein]. (3R)-3-Hydroxypalmitoyl-[acyl-carrier protein] + NADP+ <=> 3-Oxohexadecanoyl-[acp] + NADPH + H+ (R04543, EC 1.1.1.100). Catalysed by 3-oxoacyl-[acyl-carrier protein] reductase: fabG.
Step 27: (3R)-3-Hydroxypalmitoyl-[acyl-carrier protein] <=> trans-Hexadec-2-enoyl-[acp]. (3R)-3-Hydroxypalmitoyl-[acyl-carrier protein] <=> trans-Hexadec-2-enoyl-[acp] + H2O (R04544, EC 4.2.1.59). Catalysed by 3-hydroxyacyl-[acyl-carrier protein] dehydratase / trans-2-decenoyl-[acyl-carrier protein] isomerase: fabA; 3-hydroxyacyl-[acyl-carrier-protein] dehydratase: fabZ.
Step 28: trans-Hexadec-2-enoyl-[acp] <=> Hexadecanoyl-[acp]. Hexadecanoyl-[acp] + NAD+ <=> trans-Hexadec-2-enoyl-[acp] + NADH + H+ (R04969, EC 1.3.1.9). Catalysed by enoyl-[acyl-carrier protein] reductase / trans-2-enoyl-CoA reductase (NAD+): fabV.

[beta-Oxidation (module M00087, complete in this genome)]
Step 1: Palmitoyl-CoA <=> trans-Hexadec-2-enoyl-CoA. Palmitoyl-CoA + FAD <=> trans-Hexadec-2-enoyl-CoA + FADH2 (R01279, EC 1.3.99.-). Catalysed by acyl-CoA dehydrogenase: fadE (ACIH2S_04635).
Step 2: trans-Hexadec-2-enoyl-CoA <=> (S)-3-Hydroxyhexadecanoyl-CoA. (S)-3-Hydroxyhexadecanoyl-CoA <=> trans-Hexadec-2-enoyl-CoA + H2O (R04738, EC 4.2.1.17). Catalysed by enoyl-CoA hydratase: paaF (ACIH2S_00995); 3-hydroxyacyl-CoA dehydrogenase / enoyl-CoA hydratase / 3-hydroxybutyryl-CoA epimerase: fadJ (ACIH2S_12430); 3-hydroxyacyl-CoA dehydrogenase / enoyl-CoA hydratase / 3-hydroxybutyryl-CoA epimerase / enoyl-CoA isomerase: fadB (ACIH2S_02750).
Step 3: (S)-3-Hydroxyhexadecanoyl-CoA <=> 3-Oxopalmitoyl-CoA. (S)-3-Hydroxyhexadecanoyl-CoA + NAD+ <=> 3-Oxopalmitoyl-CoA + NADH + H+ (R04737, EC 1.1.1.35). Catalysed by 3-hydroxyacyl-CoA dehydrogenase / enoyl-CoA hydratase / 3-hydroxybutyryl-CoA epimerase: fadJ; 3-hydroxyacyl-CoA dehydrogenase / enoyl-CoA hydratase / 3-hydroxybutyryl-CoA epimerase / enoyl-CoA isomerase: fadB.
Step 4: 3-Oxopalmitoyl-CoA <=> Tetradecanoyl-CoA + Acetyl-CoA. Tetradecanoyl-CoA + Acetyl-CoA <=> CoA + 3-Oxopalmitoyl-CoA (R03991, EC 2.3.1.16). Catalysed by acetyl-CoA acyltransferase: fadA (ACIH2S_02745), fadI (ACIH2S_12435).
Step 5: Tetradecanoyl-CoA <=> trans-Tetradec-2-enoyl-CoA. Tetradecanoyl-CoA + FAD <=> trans-Tetradec-2-enoyl-CoA + FADH2 (R03990, EC 1.3.99.-). Catalysed by acyl-CoA dehydrogenase: fadE.
Step 6: trans-Tetradec-2-enoyl-CoA <=> (S)-3-Hydroxytetradecanoyl-CoA. (S)-3-Hydroxytetradecanoyl-CoA <=> trans-Tetradec-2-enoyl-CoA + H2O (R04740, EC 4.2.1.17). Catalysed by enoyl-CoA hydratase: paaF; 3-hydroxyacyl-CoA dehydrogenase / enoyl-CoA hydratase / 3-hydroxybutyryl-CoA epimerase: fadJ; 3-hydroxyacyl-CoA dehydrogenase / enoyl-CoA hydratase / 3-hydroxybutyryl-CoA epimerase / enoyl-CoA isomerase: fadB.
Step 7: (S)-3-Hydroxytetradecanoyl-CoA <=> 3-Oxotetradecanoyl-CoA. (S)-3-Hydroxytetradecanoyl-CoA + NAD+ <=> 3-Oxotetradecanoyl-CoA + NADH (R04739, EC 1.1.1.35). Catalysed by 3-hydroxyacyl-CoA dehydrogenase / enoyl-CoA hydratase / 3-hydroxybutyryl-CoA epimerase: fadJ; 3-hydroxyacyl-CoA dehydrogenase / enoyl-CoA hydratase / 3-hydroxybutyryl-CoA epimerase / enoyl-CoA isomerase: fadB.
Step 8: 3-Oxotetradecanoyl-CoA <=> Lauroyl-CoA + Acetyl-CoA. Lauroyl-CoA + Acetyl-CoA <=> CoA + 3-Oxotetradecanoyl-CoA (R03858, EC 2.3.1.16). Catalysed by acetyl-CoA acyltransferase: fadA, fadI.
Step 9: Lauroyl-CoA <=> 2-trans-Dodecenoyl-CoA. Lauroyl-CoA + FAD <=> 2-trans-Dodecenoyl-CoA + FADH2 (R03857, EC 1.3.99.-). Catalysed by acyl-CoA dehydrogenase: fadE.
Step 10: 2-trans-Dodecenoyl-CoA <=> (S)-3-Hydroxydodecanoyl-CoA. (S)-3-Hydroxydodecanoyl-CoA <=> 2-trans-Dodecenoyl-CoA + H2O (R04170, EC 4.2.1.17). Catalysed by enoyl-CoA hydratase: paaF; 3-hydroxyacyl-CoA dehydrogenase / enoyl-CoA hydratase / 3-hydroxybutyryl-CoA epimerase: fadJ; 3-hydroxyacyl-CoA dehydrogenase / enoyl-CoA hydratase / 3-hydroxybutyryl-CoA epimerase / enoyl-CoA isomerase: fadB.
Step 11: (S)-3-Hydroxydodecanoyl-CoA <=> 3-Oxododecanoyl-CoA. (S)-3-Hydroxydodecanoyl-CoA + NAD+ <=> 3-Oxododecanoyl-CoA + NADH + H+ (R04741, EC 1.1.1.35). Catalysed by 3-hydroxyacyl-CoA dehydrogenase / enoyl-CoA hydratase / 3-hydroxybutyryl-CoA epimerase: fadJ; 3-hydroxyacyl-CoA dehydrogenase / enoyl-CoA hydratase / 3-hydroxybutyryl-CoA epimerase / enoyl-CoA isomerase: fadB.
Step 12: 3-Oxododecanoyl-CoA <=> Decanoyl-CoA + Acetyl-CoA. Decanoyl-CoA + Acetyl-CoA <=> CoA + 3-Oxododecanoyl-CoA (R04742, EC 2.3.1.16). Catalysed by acetyl-CoA acyltransferase: fadA, fadI.
Step 13: Decanoyl-CoA <=> trans-Dec-2-enoyl-CoA. Decanoyl-CoA + FAD <=> trans-Dec-2-enoyl-CoA + FADH2 (R04754, EC 1.3.99.-). Catalysed by acyl-CoA dehydrogenase: fadE.
Step 14: trans-Dec-2-enoyl-CoA <=> (S)-Hydroxydecanoyl-CoA. (S)-Hydroxydecanoyl-CoA <=> trans-Dec-2-enoyl-CoA + H2O (R04744, EC 4.2.1.17). Catalysed by enoyl-CoA hydratase: paaF; 3-hydroxyacyl-CoA dehydrogenase / enoyl-CoA hydratase / 3-hydroxybutyryl-CoA epimerase: fadJ; 3-hydroxyacyl-CoA dehydrogenase / enoyl-CoA hydratase / 3-hydroxybutyryl-CoA epimerase / enoyl-CoA isomerase: fadB.
Step 15: (S)-Hydroxydecanoyl-CoA <=> 3-Oxodecanoyl-CoA. Reaction R04743. No gene is listed for this step.
Step 16: 3-Oxodecanoyl-CoA <=> Octanoyl-CoA + Acetyl-CoA. Octanoyl-CoA + Acetyl-CoA <=> CoA + 3-Oxodecanoyl-CoA (R03778, EC 2.3.1.16). Catalysed by acetyl-CoA acyltransferase: fadA, fadI.
Step 17: Octanoyl-CoA <=> trans-Oct-2-enoyl-CoA. Octanoyl-CoA + FAD <=> trans-Oct-2-enoyl-CoA + FADH2 (R03777, EC 1.3.99.-). Catalysed by acyl-CoA dehydrogenase: fadE.
Step 18: trans-Oct-2-enoyl-CoA <=> (S)-3-Hydroxyoctanoyl-CoA. (S)-3-Hydroxyoctanoyl-CoA <=> trans-Oct-2-enoyl-CoA + H2O (R04746, EC 4.2.1.17). Catalysed by enoyl-CoA hydratase: paaF; 3-hydroxyacyl-CoA dehydrogenase / enoyl-CoA hydratase / 3-hydroxybutyryl-CoA epimerase: fadJ; 3-hydroxyacyl-CoA dehydrogenase / enoyl-CoA hydratase / 3-hydroxybutyryl-CoA epimerase / enoyl-CoA isomerase: fadB.
Step 19: (S)-3-Hydroxyoctanoyl-CoA <=> 3-Oxooctanoyl-CoA. (S)-3-Hydroxyoctanoyl-CoA + NAD+ <=> 3-Oxooctanoyl-CoA + NADH + H+ (R04745, EC 1.1.1.35). Catalysed by 3-hydroxyacyl-CoA dehydrogenase / enoyl-CoA hydratase / 3-hydroxybutyryl-CoA epimerase: fadJ; 3-hydroxyacyl-CoA dehydrogenase / enoyl-CoA hydratase / 3-hydroxybutyryl-CoA epimerase / enoyl-CoA isomerase: fadB.
Step 20: 3-Oxooctanoyl-CoA <=> Hexanoyl-CoA + Acetyl-CoA. Hexanoyl-CoA + Acetyl-CoA <=> CoA + 3-Oxooctanoyl-CoA (R04747, EC 2.3.1.16). Catalysed by acetyl-CoA acyltransferase: fadA, fadI.
Step 21: Hexanoyl-CoA <=> trans-Hex-2-enoyl-CoA. Hexanoyl-CoA + FAD <=> trans-Hex-2-enoyl-CoA + FADH2 (R04751, EC 1.3.99.-). Catalysed by acyl-CoA dehydrogenase: fadE.
Step 22: trans-Hex-2-enoyl-CoA <=> (S)-Hydroxyhexanoyl-CoA. (S)-Hydroxyhexanoyl-CoA <=> trans-Hex-2-enoyl-CoA + H2O (R04749, EC 4.2.1.17). Catalysed by enoyl-CoA hydratase: paaF; 3-hydroxyacyl-CoA dehydrogenase / enoyl-CoA hydratase / 3-hydroxybutyryl-CoA epimerase: fadJ; 3-hydroxyacyl-CoA dehydrogenase / enoyl-CoA hydratase / 3-hydroxybutyryl-CoA epimerase / enoyl-CoA isomerase: fadB.
Step 23: (S)-Hydroxyhexanoyl-CoA <=> 3-Oxohexanoyl-CoA. (S)-Hydroxyhexanoyl-CoA + NAD+ <=> 3-Oxohexanoyl-CoA + NADH + H+ (R04748, EC 1.1.1.35). Catalysed by 3-hydroxyacyl-CoA dehydrogenase / enoyl-CoA hydratase / 3-hydroxybutyryl-CoA epimerase: fadJ; 3-hydroxyacyl-CoA dehydrogenase / enoyl-CoA hydratase / 3-hydroxybutyryl-CoA epimerase / enoyl-CoA isomerase: fadB.
Step 24: 3-Oxohexanoyl-CoA <=> Butanoyl-CoA + Acetyl-CoA. Acetyl-CoA + Butanoyl-CoA <=> CoA + 3-Oxohexanoyl-CoA (R01177, EC 2.3.1.16). Catalysed by acetyl-CoA acyltransferase: fadA, fadI.
Step 25: Butanoyl-CoA <=> Crotonoyl-CoA. Butanoyl-CoA + FAD <=> FADH2 + Crotonoyl-CoA (R01175, EC 1.3.99.-). Catalysed by acyl-CoA dehydrogenase: fadE.
Step 26: Crotonoyl-CoA <=> (S)-3-Hydroxybutanoyl-CoA. (S)-3-Hydroxybutanoyl-CoA <=> Crotonoyl-CoA + H2O (R03026, EC 4.2.1.17). Catalysed by enoyl-CoA hydratase: paaF; 3-hydroxyacyl-CoA dehydrogenase / enoyl-CoA hydratase / 3-hydroxybutyryl-CoA epimerase: fadJ; 3-hydroxyacyl-CoA dehydrogenase / enoyl-CoA hydratase / 3-hydroxybutyryl-CoA epimerase / enoyl-CoA isomerase: fadB.
Step 27: (S)-3-Hydroxybutanoyl-CoA <=> Acetoacetyl-CoA. (S)-3-Hydroxybutanoyl-CoA + NAD+ <=> Acetoacetyl-CoA + NADH + H+ (R01975, EC 1.1.1.35). Catalysed by 3-hydroxyacyl-CoA dehydrogenase / enoyl-CoA hydratase / 3-hydroxybutyryl-CoA epimerase: fadJ; 3-hydroxyacyl-CoA dehydrogenase / enoyl-CoA hydratase / 3-hydroxybutyryl-CoA epimerase / enoyl-CoA isomerase: fadB.
Step 28: Acetoacetyl-CoA <=> Acetyl-CoA. 2 Acetyl-CoA <=> CoA + Acetoacetyl-CoA (R00238, EC 2.3.1.16). Catalysed by acetyl-CoA acyltransferase: fadA, fadI.

[Tetrahydrofolate biosynthesis, GTP => THF (module M00126, complete in this genome)]
Step 1: GTP <=> Formamidopyrimidine nucleoside triphosphate. GTP + H2O <=> Formamidopyrimidine nucleoside triphosphate (R00428, EC 3.5.4.16). Catalysed by GTP cyclohydrolase IA: folE (ACIH2S_05690).
Step 2: Formamidopyrimidine nucleoside triphosphate <=> 2,5-Diaminopyrimidine nucleoside triphosphate. Formamidopyrimidine nucleoside triphosphate + H2O <=> 2,5-Diaminopyrimidine nucleoside triphosphate + Formate (R05046, EC 3.5.4.16). Catalysed by GTP cyclohydrolase IA: folE.
Step 3: 2,5-Diaminopyrimidine nucleoside triphosphate <=> 2,5-Diamino-6-(5'-triphosphoryl-3',4'-trihydroxy-2'-oxopentyl)-amino-4-oxopyrimidine (R05048, EC 3.5.4.16). Catalysed by GTP cyclohydrolase IA: folE.
Step 4: 2,5-Diamino-6-(5'-triphosphoryl-3',4'-trihydroxy-2'-oxopentyl)-amino-4-oxopyrimidine <=> 7,8-Dihydroneopterin 3'-triphosphate. 7,8-Dihydroneopterin 3'-triphosphate + H2O <=> 2,5-Diamino-6-(5'-triphosphoryl-3',4'-trihydroxy-2'-oxopentyl)-amino-4-oxopyrimidine (R04639, EC 3.5.4.16). Catalysed by GTP cyclohydrolase IA: folE.
Step 5: 7,8-Dihydroneopterin 3'-triphosphate <=> Dihydroneopterin phosphate. 7,8-Dihydroneopterin 3'-triphosphate + H2O <=> Dihydroneopterin phosphate + Diphosphate (R04638, EC 3.6.1.67). Catalysed by dihydroneopterin triphosphate diphosphatase: nudB (ACIH2S_08895).
Step 6: Dihydroneopterin phosphate <=> 7,8-Dihydroneopterin. Reaction R04621. No gene is listed for this step.
  Alternative to steps 5-6: 7,8-Dihydroneopterin 3'-triphosphate <=> 7,8-Dihydroneopterin. 7,8-Dihydroneopterin 3'-triphosphate + 3 H2O <=> 7,8-Dihydroneopterin + 3 Orthophosphate (R04620, EC 3.1.3.1). Catalysed by alkaline phosphatase: phoA (ACIH2S_02855).
Step 7: 7,8-Dihydroneopterin <=> 6-(Hydroxymethyl)-7,8-dihydropterin. 7,8-Dihydroneopterin <=> Glycolaldehyde + 6-(Hydroxymethyl)-7,8-dihydropterin (R03504, EC 4.1.2.25). Catalysed by 7,8-dihydroneopterin aldolase/epimerase/oxygenase: folB (ACIH2S_15780).
Step 8: 6-(Hydroxymethyl)-7,8-dihydropterin <=> 6-Hydroxymethyl-7,8-dihydropterin diphosphate. ATP + 6-(Hydroxymethyl)-7,8-dihydropterin <=> AMP + 6-Hydroxymethyl-7,8-dihydropterin diphosphate (R03503, EC 2.7.6.3). Catalysed by 2-amino-4-hydroxy-6-hydroxymethyldihydropteridine diphosphokinase: folK (ACIH2S_14850).
Step 9: From the product of step 7: 6-(Hydroxymethyl)-7,8-dihydropterin <=> Dihydropteroate. 6-(Hydroxymethyl)-7,8-dihydropterin + 4-Aminobenzoate <=> Dihydropteroate + H2O (R03066, EC 2.5.1.15). Catalysed by dihydropteroate synthase: folP (ACIH2S_17825); dihydropteroate synthase type 2: sul2 (ACIH2S_03010).
Step 10: From the product of step 8: 6-Hydroxymethyl-7,8-dihydropterin diphosphate <=> Dihydropteroate. 6-Hydroxymethyl-7,8-dihydropterin diphosphate + 4-Aminobenzoate <=> Diphosphate + Dihydropteroate (R03067, EC 2.5.1.15). Catalysed by dihydropteroate synthase: folP; dihydropteroate synthase type 2: sul2.
Step 11: Dihydropteroate <=> Dihydrofolate. ATP + Dihydropteroate + L-Glutamate <=> ADP + Orthophosphate + Dihydrofolate (R02237, EC 6.3.2.12, 6.3.2.17). Catalysed by dihydrofolate synthase / folylpolyglutamate synthase: folC (ACIH2S_12265).
Step 12: Dihydrofolate <=> Tetrahydrofolate. Tetrahydrofolate + NAD+ <=> Dihydrofolate + NADH + H+ (R00936, EC 1.5.1.3). Catalysed by dihydrofolate reductase: folA (ACIH2S_15670); dihydrofolate reductase (trimethoprim resistance protein): dfrA32 (ACIH2S_03210). Alternatively: Tetrahydrofolate + NADP+ <=> Dihydrofolate + NADPH + H+ (R00939, EC 1.5.1.3). Catalysed by dihydrofolate reductase: folA; dihydrofolate reductase (trimethoprim resistance protein): dfrA32.

[Citrate cycle (TCA cycle, Krebs cycle) (module M00009, complete in this genome)]
Step 1: Acetyl-CoA + Oxaloacetate <=> Citrate. Citrate + CoA <=> Acetyl-CoA + H2O + Oxaloacetate (R00351, EC 2.3.3.1, 2.3.3.5). Catalysed by citrate synthase: ACIH2S_05305; 2-methylcitrate synthase: prpC (ACIH2S_13735).
Step 2: Citrate <=> Isocitrate. Citrate <=> cis-Aconitate + H2O (R01325, EC 4.2.1.3). Catalysed by aconitate hydratase 2 / 2-methylisocitrate dehydratase: acnB (ACIH2S_13945); aconitate hydratase A / 2-methylisocitrate dehydratase: acnA (ACIH2S_09830). Then: Isocitrate <=> cis-Aconitate + H2O (R01900, EC 4.2.1.3). Catalysed by aconitate hydratase 2 / 2-methylisocitrate dehydratase: acnB; aconitate hydratase A / 2-methylisocitrate dehydratase: acnA. Alternatively: Citrate <=> Isocitrate (R01324, EC 4.2.1.3). Catalysed by aconitate hydratase 2 / 2-methylisocitrate dehydratase: acnB; aconitate hydratase A / 2-methylisocitrate dehydratase: acnA.
Step 3: Isocitrate <=> 2-Oxoglutarate. Isocitrate + NADP+ <=> Oxalosuccinate + NADPH + H+ (R01899, EC 1.1.1.42). Catalysed by isocitrate dehydrogenase: icd (ACIH2S_11220). Then: Oxalosuccinate <=> 2-Oxoglutarate + CO2 (R00268, EC 1.1.1.42). Catalysed by isocitrate dehydrogenase: icd. Alternatively: Isocitrate + NADP+ <=> 2-Oxoglutarate + CO2 + NADPH + H+ (R00267, EC 1.1.1.42). Catalysed by isocitrate dehydrogenase: icd.
Step 4: 2-Oxoglutarate + Enzyme N6-(lipoyl)lysine => [Dihydrolipoyllysine-residue succinyltransferase] S-succinyldihydrolipoyllysine. 2-Oxoglutarate + Thiamin diphosphate <=> 3-Carboxy-1-hydroxypropyl-ThPP + CO2 (R00621, EC 1.2.4.2). Catalysed by 2-oxoglutarate dehydrogenase E1 component: sucA (ACIH2S_05330). Then: 3-Carboxy-1-hydroxypropyl-ThPP + Enzyme N6-(lipoyl)lysine <=> [Dihydrolipoyllysine-residue succinyltransferase] S-succinyldihydrolipoyllysine + Thiamin diphosphate (R03316, EC 1.2.4.2). Catalysed by 2-oxoglutarate dehydrogenase E1 component: sucA. Alternatively: 2-Oxoglutarate + Enzyme N6-(lipoyl)lysine <=> [Dihydrolipoyllysine-residue succinyltransferase] S-succinyldihydrolipoyllysine + CO2 (R01700, EC 1.2.4.2). Catalysed by 2-oxoglutarate dehydrogenase E1 component: sucA.
Step 5: [Dihydrolipoyllysine-residue succinyltransferase] S-succinyldihydrolipoyllysine => Succinyl-CoA + Enzyme N6-(dihydrolipoyl)lysine. Succinyl-CoA + Enzyme N6-(dihydrolipoyl)lysine <=> CoA + [Dihydrolipoyllysine-residue succinyltransferase] S-succinyldihydrolipoyllysine (R02570, EC 2.3.1.61). Catalysed by 2-oxoglutarate dehydrogenase E2 component (dihydrolipoamide succinyltransferase): odhB (ACIH2S_05335).
Step 6: Enzyme N6-(dihydrolipoyl)lysine <=> Enzyme N6-(lipoyl)lysine. Enzyme N6-(dihydrolipoyl)lysine + NAD+ <=> Enzyme N6-(lipoyl)lysine + NADH + H+ (R07618, EC 1.8.1.4). Catalysed by dihydrolipoyl dehydrogenase: lpdA (ACIH2S_13965).
Step 7: Succinyl-CoA <=> Succinate. ATP + Succinate + CoA <=> ADP + Orthophosphate + Succinyl-CoA (R00405, EC 6.2.1.5). Catalysed by succinyl-CoA synthetase alpha subunit: sucD (ACIH2S_05345); succinyl-CoA synthetase beta subunit: sucC (ACIH2S_05340).
Step 8: Succinate <=> Fumarate. Quinone + Succinate <=> Hydroquinone + Fumarate (R02164, EC 1.3.5.1). Catalysed by succinate dehydrogenase flavoprotein subunit: sdhA (ACIH2S_05320); succinate dehydrogenase iron-sulfur subunit: ACIH2S_05325; succinate dehydrogenase cytochrome b subunit: sdhC (ACIH2S_05310); succinate dehydrogenase membrane anchor subunit: sdhD (ACIH2S_05315); succinate dehydrogenase flavoprotein subunit: frdA (ACIH2S_16645); succinate dehydrogenase iron-sulfur subunit: ACIH2S_16650; succinate dehydrogenase subunit C: frdC (ACIH2S_16655); succinate dehydrogenase subunit D: frdD (ACIH2S_16660).
Step 9: Fumarate <=> (S)-Malate. (S)-Malate <=> Fumarate + H2O (R01082, EC 4.2.1.2). Catalysed by fumarate hydratase, class I: ACIH2S_17055; fumarate hydratase, class II: fumC (ACIH2S_09710), fumC (ACIH2S_17260).
Step 10: (S)-Malate <=> Oxaloacetate. (S)-Malate + NAD+ <=> Oxaloacetate + NADH + H+ (R00342, EC 1.1.1.37). Catalysed by malate dehydrogenase: mdh (ACIH2S_17890). Alternatively: (S)-Malate + Quinone <=> Oxaloacetate + Hydroquinone (R00361, EC 1.1.5.4). Catalysed by malate dehydrogenase (quinone): mqo (ACIH2S_17985).

[De novo purine biosynthesis, PRPP + glutamine => IMP (module M00048, complete in this genome)]
Step 1: 5-Phospho-alpha-D-ribose 1-diphosphate + L-Glutamine <=> 5-Phosphoribosylamine. 5-Phosphoribosylamine + Diphosphate + L-Glutamate <=> L-Glutamine + 5-Phospho-alpha-D-ribose 1-diphosphate + H2O (R01072, EC 2.4.2.14). Catalysed by amidophosphoribosyltransferase: purF (ACIH2S_12250).
Step 2: 5-Phosphoribosylamine <=> 5'-Phosphoribosylglycinamide. ATP + 5-Phosphoribosylamine + Glycine <=> ADP + Orthophosphate + 5'-Phosphoribosylglycinamide (R04144, EC 6.3.4.13). Catalysed by phosphoribosylamine---glycine ligase: purD (ACIH2S_01940).
Step 3: 5'-Phosphoribosylglycinamide <=> 5'-Phosphoribosyl-N-formylglycinamide. 10-Formyltetrahydrofolate + 5'-Phosphoribosylglycinamide <=> Tetrahydrofolate + 5'-Phosphoribosyl-N-formylglycinamide (R04325, EC 2.1.2.2). Catalysed by phosphoribosylglycinamide formyltransferase 1: purN (ACIH2S_10715). Alternatively: Formate + ATP + 5'-Phosphoribosylglycinamide <=> ADP + Orthophosphate + 5'-Phosphoribosyl-N-formylglycinamide (R06974, EC 6.3.1.21). Catalysed by phosphoribosylglycinamide formyltransferase 2: purT (ACIH2S_14965).
Step 4: 5'-Phosphoribosyl-N-formylglycinamide <=> 2-(Formamido)-N1-(5'-phosphoribosyl)acetamidine. ATP + 5'-Phosphoribosyl-N-formylglycinamide + L-Glutamine + H2O <=> ADP + Orthophosphate + 2-(Formamido)-N1-(5'-phosphoribosyl)acetamidine + L-Glutamate (R04463, EC 6.3.5.3). Catalysed by phosphoribosylformylglycinamidine synthase: purL (ACIH2S_12855).
Step 5: 2-(Formamido)-N1-(5'-phosphoribosyl)acetamidine <=> Aminoimidazole ribotide. ATP + 2-(Formamido)-N1-(5'-phosphoribosyl)acetamidine <=> ADP + Orthophosphate + Aminoimidazole ribotide (R04208, EC 6.3.3.1). Catalysed by phosphoribosylformylglycinamidine cyclo-ligase: purM (ACIH2S_10710).
Step 6: Aminoimidazole ribotide <=> 5-Carboxyamino-1-(5-phospho-D-ribosyl)imidazole. ATP + Aminoimidazole ribotide + HCO3- <=> ADP + Orthophosphate + 5-Carboxyamino-1-(5-phospho-D-ribosyl)imidazole (R07404, EC 6.3.4.18). Catalysed by 5-(carboxyamino)imidazole ribonucleotide synthase: purK (ACIH2S_14555).
Step 7: 5-Carboxyamino-1-(5-phospho-D-ribosyl)imidazole <=> 1-(5-Phospho-D-ribosyl)-5-amino-4-imidazolecarboxylate (R07405, EC 5.4.99.18). Catalysed by 5-(carboxyamino)imidazole ribonucleotide mutase: purE (ACIH2S_14550).
Step 8: 1-(5-Phospho-D-ribosyl)-5-amino-4-imidazolecarboxylate <=> 1-(5'-Phosphoribosyl)-5-amino-4-(N-succinocarboxamide)-imidazole. ATP + 1-(5-Phospho-D-ribosyl)-5-amino-4-imidazolecarboxylate + L-Aspartate <=> ADP + Orthophosphate + 1-(5'-Phosphoribosyl)-5-amino-4-(N-succinocarboxamide)-imidazole (R04591, EC 6.3.2.6). Catalysed by phosphoribosylaminoimidazole-succinocarboxamide synthase: purC (ACIH2S_10650).
Step 9: 1-(5'-Phosphoribosyl)-5-amino-4-(N-succinocarboxamide)-imidazole <=> 1-(5'-Phosphoribosyl)-5-amino-4-imidazolecarboxamide. 1-(5'-Phosphoribosyl)-5-amino-4-(N-succinocarboxamide)-imidazole <=> Fumarate + 1-(5'-Phosphoribosyl)-5-amino-4-imidazolecarboxamide (R04559, EC 4.3.2.2). Catalysed by adenylosuccinate lyase: purB (ACIH2S_11250).
Step 10: 1-(5'-Phosphoribosyl)-5-amino-4-imidazolecarboxamide <=> 1-(5'-Phosphoribosyl)-5-formamido-4-imidazolecarboxamide. 10-Formyltetrahydrofolate + 1-(5'-Phosphoribosyl)-5-amino-4-imidazolecarboxamide <=> Tetrahydrofolate + 1-(5'-Phosphoribosyl)-5-formamido-4-imidazolecarboxamide (R04560, EC 2.1.2.3). Catalysed by phosphoribosylaminoimidazolecarboxamide formyltransferase / IMP cyclohydrolase: purH (ACIH2S_01945).
Step 11: 1-(5'-Phosphoribosyl)-5-formamido-4-imidazolecarboxamide <=> IMP. IMP + H2O <=> 1-(5'-Phosphoribosyl)-5-formamido-4-imidazolecarboxamide (R01127, EC 3.5.4.10). Catalysed by phosphoribosylaminoimidazolecarboxamide formyltransferase / IMP cyclohydrolase: purH.

[Pentose phosphate pathway (Pentose phosphate cycle) (module M00004, complete in this genome)]
Step 1: beta-D-Glucose 6-phosphate <=> D-Glucono-1,5-lactone 6-phosphate. beta-D-Glucose 6-phosphate + NADP+ <=> D-Glucono-1,5-lactone 6-phosphate + NADPH + H+ (R02736, EC 1.1.1.363, 1.1.1.49). Catalysed by glucose-6-phosphate 1-dehydrogenase: zwf (ACIH2S_08985). Alternatively: beta-D-Glucose 6-phosphate + NAD+ <=> D-Glucono-1,5-lactone 6-phosphate + NADH + H+ (R10907, EC 1.1.1.363). Catalysed by glucose-6-phosphate 1-dehydrogenase: zwf.
Step 2: D-Glucono-1,5-lactone 6-phosphate <=> 6-Phospho-D-gluconate. D-Glucono-1,5-lactone 6-phosphate + H2O <=> 6-Phospho-D-gluconate (R02035, EC 3.1.1.31). Catalysed by 6-phosphogluconolactonase: pgl (ACIH2S_05495).
Step 3: 6-Phospho-D-gluconate <=> D-Ribulose 5-phosphate. 6-Phospho-D-gluconate + NADP+ <=> D-Ribulose 5-phosphate + CO2 + NADPH + H+ (R01528, EC 1.1.1.44). Catalysed by 6-phosphogluconate dehydrogenase: gndA (ACIH2S_05800). Alternatively: 6-Phospho-D-gluconate + NAD+ <=> D-Ribulose 5-phosphate + CO2 + NADH + H+ (R10221, EC 1.1.1.343). Catalysed by 6-phosphogluconate dehydrogenase: gndA.
